One subsystem of SRR9206399.asm1 (Gibbons-Lab/2021_microbiome_course_data), a genome-scale metabolic model of an organism or community that the file does not name: 14 reactions and 11 genes.
The model file names no subsystems; reactions are grouped by the subsystem or pathway that their identifiers have in BiGG, VMH, KEGG or MetaCyc, so a group may be only a fragment of its pathway.

reaction | equation | compartment | EC | gene rule | PMID
Agmatine deaminase | Agmatine + H2O -> N-Carbamoylputrescine + Ammonium | cytosol | 3.5.3.12 | k141_57_25 | -
N-carbamoylputrescine amidohydrolase | N-Carbamoylputrescine + 2 H2O + H+ -> Bicarbonate + Ammonium + Putrescine | cytosol | - | k141_57_26 | -
Allantoinase | Allantoin + H2O -> Allantoate + H+ | cytosol | 3.5.2.5 | k141_29_31 or k141_49_86 | -
Glycine cleavage system, cytosol | CO2 + 5,10-Methylenetetrahydrofolate + Nicotinamide adenine dinucleotide - reduced + Ammonium -> Glycine + Nicotinamide adenine dinucleotide + 5,6,7,8-Tetrahydrofolate | cytosol | 1.4.4.2, 1.8.1.4, 2.1.2.10 | k141_69_16 | -
NADH:flavorubredoxin oxidoreductase | H+ + Nicotinamide adenine dinucleotide - reduced + 2 Nitric oxide -> H2O + Nitrous oxide + Nicotinamide adenine dinucleotide | cytosol | 1.7.1.14 | k141_55_15 | -
Nitrous oxide reductase (nadh) | H+ + Nitrous oxide + Nicotinamide adenine dinucleotide - reduced -> H2O + Nitrogen + Nicotinamide adenine dinucleotide | cytosol | 1.7.99.6 | k141_53_286 | -
Nitrite Reductase (NADPH) | 5 H+ + 3 Nicotinamide adenine dinucleotide phosphate - reduced + Nitrite -> 2 H2O + 3 Nicotinamide adenine dinucleotide phosphate + Ammonium | cytosol | 1.7.1.4 | k141_80_52 | -
Nitrite Reductase (Ubiquinole-8, periplasm) | 2 H+ [periplasm] + Nitrite [periplasm] + 3 Ubiquinol-8 [cytosol] -> 2 H2O [periplasm] + Ammonium [periplasm] + 3 Ubiquinone-8 [cytosol] | several | - | k141_31_100 | -
Nitrite Reductase (Menaquinole-8, periplasm) | 2 H+ [periplasm] + 3 Menaquinol 8 [cytosol] + Nitrite [periplasm] -> 2 H2O [periplasm] + 3 Menaquinone 8 [cytosol] + Ammonium [periplasm] | several | - | k141_31_100 | -
Nitrite reductase (NADH) | 4 H+ + 3 Nicotinamide adenine dinucleotide - reduced + Nitrite -> H2O + 3 Nicotinamide adenine dinucleotide + Ammonium hydroxide | cytosol | - | k141_80_52 | -
Nitrite reductase (NADPH) | 4 H+ + 3 Nicotinamide adenine dinucleotide phosphate - reduced + Nitrite -> H2O + 3 Nicotinamide adenine dinucleotide phosphate + Ammonium hydroxide | cytosol | 1.7.1.4 | k141_80_52 | -
Ureidoglycolate hydrolase | H2O + 2 H+ + (-)-Ureidoglycolate -> CO2 + Glyoxylate + 2 Ammonium | cytosol | 3.5.1.116, 3.5.3.19 | - | -
Glutamate dehydrogenase (NAD) | L-Glutamate + H2O + Nicotinamide adenine dinucleotide <-> 2-Oxoglutarate + 2 H+ + Nicotinamide adenine dinucleotide - reduced + Ammonia | cytosol | 1.4.1.2, 1.4.1.3, 1.4.1.4 | k141_14_55 | -
L-glutamate ferredoxin oxidoreductase | 2-Oxoglutarate + 2 Reduced ferredoxin + L-Glutamine + 2 H+ -> 2 Oxidized ferredoxin + 2 L-Glutamate | cytosol | 1.4.7.1 | k141_53_110 | -

Subsystem: Nitrogen metabolism